One subsystem of S41_minglc_871_04-11-2021 (andreas-wagner-uzh/community-assembly-2022), a genome-scale metabolic model of an organism or community that the file does not name: 3 reactions.
The model file names no subsystems; reactions are grouped by the subsystem or pathway that their identifiers have in BiGG, VMH, KEGG or MetaCyc, so a group may be only a fragment of its pathway.

reaction | equation | compartment | EC | gene rule | PMID
leucocyanidin,2-oxoglutarate:oxygen oxidoreductase | O2 + 2-Oxoglutarate + Resivit → H2O + CO2 + Succinate + Taxifolin | cytosol | - | - | -
malonyl-CoA:feruloyl-CoA malonyltransferase (cyclizing) | 3 Malonyl-CoA + Feruloyl-CoA → 4 CoA + 3 CO2 + Homoeriodictyol chalcone | cytosol | - | - | -
rxn07781 | Eriodictyol chalcone → Eriodictyol | cytosol | - | - | -

Subsystem: Flavonoid biosynthesis